allWorkspace (diCenzo-GC/Tn-Core): Histidine metabolism
Organism: an organism or community that the file does not name
16 reactions and 25 genes.
The model file names no subsystems; reactions are grouped by the subsystem or pathway that their identifiers have in BiGG, VMH, KEGG or MetaCyc, so a group may be only a fragment of its pathway.

1. Imidazole acetaldehyde:NAD+ oxidoreductase, EC 1.2.1.3
   H2O + NAD + Imidazole acetaldehyde => 2 H+ + NADH + 4-Imidazoleacetate  (cytosol)
   Genes: sma0796 or sma0220
   Note: PROTEIN_ASSOCIATION:(sma0796 or sma0220);KEGG_RID:R04065;PROTEIN_CLASS:1.2.1.3

2. 4-imidazolone-5-propanoate amidohydrolase, EC 3.5.2.7
   H2O + 4-Imidazolone-5-propanoate => N-Formimino-L-glutamate  (cytosol)
   Genes: smb21166
   Note: PROTEIN_ASSOCIATION:hutI;KEGG_RID:R02288;PROTEIN_CLASS:3.5.2.7

3. N-Formimino-L-glutamate iminohydrolase, EC 3.5.3.13
   H2O + N-Formimino-L-glutamate <=> N-Formyl-L-glutamate + NH3  (cytosol)
   Genes: smc00673
   Note: PROTEIN_ASSOCIATION:smc00673;KEGG_RID:R02286;PROTEIN_CLASS:3.5.3.13

4. N-Formyl-L-glutamate amidohydrolase, EC 3.5.1.68
   H2O + N-Formyl-L-glutamate <=> Formate + L-Glutamate  (cytosol)
   Genes: smb21164
   Note: PROTEIN_ASSOCIATION:hutG;KEGG_RID:R00525;PROTEIN_CLASS:3.5.1.68

5. 5-Amino-2-oxopentanoate:2-oxoglutarate aminotransferase, EC 2.6.1.9
   2-Oxoglutarate + L-histidinol-phosphate <=> L-Glutamate + imidazole acetol-phosphate  (cytosol)
   Genes: smc03885 and (smc02393 or smc00710 or sma0387)
   Note: PROTEIN_ASSOCIATION:(hisC2 and (smc02393 or hisC1 or hisC3));KEGG_RID:R03243;PROTEIN_CLASS:2.6.1.9

6. 4,5-Dihydro-4-oxo-5-imidazolepropanoate hydro-lyase, EC 4.2.1.49
   4-Imidazolone-5-propanoate <=> H2O + Urocanate  (cytosol)
   Genes: smb21163
   Note: PROTEIN_ASSOCIATION:hutU;KEGG_RID:R02914;PROTEIN_CLASS:4.2.1.49

7. 1-(5-Phospho-D-ribosyl)-ATP:pyrophosphate phosphoribosyl-transferase, EC 2.4.2.17
   ATP + PRPP => PPi + Phosphoribosyl-ATP  (cytosol)
   Genes: smc00917 and smc00918
   Note: PROTEIN_ASSOCIATION:(hisG and hisZ);KEGG_RID:R01071;PROTEIN_CLASS:2.4.2.17

8. Phosphoribosyl-ATP pyrophosphohydrolase, EC 3.6.1.31
   H2O + Phosphoribosyl-ATP => PPi + Phosphoribosyl-AMP  (cytosol)
   Genes: smc02568 and smc01004
   Note: PROTEIN_ASSOCIATION:(hisE and hisI);KEGG_RID:R04035;PROTEIN_CLASS:3.6.1.31

9. 1-(5-phospho-D-ribosyl)-AMP 1,6-hydrolase, EC 3.5.4.19
   H2O + Phosphoribosyl-AMP <=> phosphoribosylformiminoaicar-phosphate  (cytosol)
   Genes: smc02568 and smc01004
   Note: PROTEIN_ASSOCIATION:(hisE and hisI);KEGG_RID:R04037;PROTEIN_CLASS:3.5.4.19

10. N-(5'-Phospho-D-ribosylformimino)-5-amino-1-, EC 5.3.1.16
   phosphoribosylformiminoaicar-phosphate <=> phosphoribulosylformimino-AICAR-phosphate  (cytosol)
   Genes: smc02570
   Note: PROTEIN_ASSOCIATION:hisA;KEGG_RID:R04640;PROTEIN_CLASS:5.3.1.16

11. Imidazole-glycerol-3-phosphate synthase, EC 2.4.2.-, 4.1.3.-, 4.3.2.10
   L-Glutamine + phosphoribulosylformimino-AICAR-phosphate => H+ + L-Glutamate + AICAR + D-erythro-imidazol-glycerol-phosphate  (cytosol)
   Genes: smc02569 and smc02572
   Note: PROTEIN_ASSOCIATION:(hisF and hisH);KEGG_RID:R04558

12. D-erythro-1-(Imidazol-4-yl)glycerol 3-phosphate hydro-lyase, EC 4.2.1.19
   D-erythro-imidazol-glycerol-phosphate => H2O + imidazole acetol-phosphate  (cytosol)
   Genes: smc02574
   Note: PROTEIN_ASSOCIATION:hisB;KEGG_RID:R03457;PROTEIN_CLASS:4.2.1.19

13. L-Histidinol-phosphate phosphohydrolase, EC 3.1.3.15
   H2O + L-histidinol-phosphate => H+ + Phosphate + L-Histidinol  (cytosol)
   Genes: sma0483 or smc04042
   Note: PROTEIN_ASSOCIATION:(Sma0483 or Smc04042);KEGG_RID:R03013;PROTEIN_CLASS:3.1.3.15

14. L-Histidinol:NAD+ oxidoreductase, EC 1.1.1.23
   NAD + L-Histidinol <=> H+ + NADH + L-Histidinal  (cytosol)
   Genes: sma0398 or smc02307
   Note: PROTEIN_ASSOCIATION:(hisD2 or hisD);KEGG_RID:R03012;PROTEIN_CLASS:1.1.1.23

15. L-Histidinal:NAD+ oxidoreductase, EC 1.1.1.23
   H2O + NAD + L-Histidinal => 2 H+ + NADH + L-Histidine  (cytosol)
   Genes: sma0398 or smc02307
   Note: PROTEIN_ASSOCIATION:(hisD2 or hisD);KEGG_RID:R01163;PROTEIN_CLASS:1.1.1.23

16. L-Histidine ammonia-lyase, EC 4.3.1.3
   L-Histidine => NH3 + Urocanate  (cytosol)
   Genes: smb21165 or smc00669 or sma0306
   Note: PROTEIN_ASSOCIATION:(hutH or hutH2 or sma0306);KEGG_RID:R01168;PROTEIN_CLASS:4.3.1.3

Genes: sma0796, sma0220, smb21164, smc02568, smc01004, smc02570, smb21166, smc03885, smc02393, smc00710, sma0387, sma0398, smc02307, smc00673, smc02574, smb21163, smb21165, smc00669, sma0306, smc00917, smc00918, smc02569, smc02572, sma0483, smc04042